AGORA2 Propionibacterium avidum 44067: Fatty acid synthesis
Organism: Propionibacterium avidum 44067
105 reactions and 7 genes.
Reactions are grouped by the subsystem they have in other AGORA2 strains.

1. 3-oxoacyl-[acyl-carrier-protein] synthase (n-C12:1) (3OAS121), EC 2.3.1.41
   cis-dec-3-enoyl-[acyl-carrier protein] (n-C10:1) + proton + Malonyl-[acyl-carrier protein] => 3-oxo-cis-dodec-5-enoyl-[acyl-carrier protein] + acyl carrier protein + Carbon dioxide  (cytoplasm)

2. 3-oxoacyl-[acyl-carrier-protein] synthase (n-C14:1) (3OAS141), EC 2.3.1.41
   cis-dodec-5-enoyl-[acyl-carrier protein] (n-C12:1) + proton + Malonyl-[acyl-carrier protein] => 3-oxo-cis-myristol-7-eoyl-[acyl-carrier protein] + acyl carrier protein + Carbon dioxide  (cytoplasm)

3. 3-oxoacyl-[acyl-carrier-protein] synthase (n-C16:1) (3OAS161), EC 2.3.1.41
   proton + Malonyl-[acyl-carrier protein] + cis-tetradec-7-enoyl-[acyl-carrier protein] (n-C14:1) => 3-oxo-cis-palm-9-eoyl-[acyl-carrier protein] + acyl carrier protein + Carbon dioxide  (cytoplasm)

4. 3-oxoacyl-[acyl-carrier-protein] synthase (n-C18:1) (3OAS181), EC 2.3.1.41
   proton + cis-hexadec-9-enoyl-[acyl-carrier protein] (n-C16:1) + Malonyl-[acyl-carrier protein] => 3-oxo-cis-vacc-11-enoyl-[acyl-carrier protein] + acyl carrier protein + Carbon dioxide  (cytoplasm)

5. 2-methylpropionyl-ACPmalonyl-[acyl-carrier-protein] C-acyltransferase (decarboxylating) (3OAS2M3), EC 2.3.1.41
   2-methylpropionyl-ACP,isobutyryl-ACP + proton + Malonyl-[acyl-carrier protein] => 4-methyl-3-oxo-pentanoyl-ACP + acyl carrier protein + Carbon dioxide  (cytoplasm)
   Genes: g.30858.CDS.1423 and g.30858.CDS.1558

6. 4-methyl-3-oxo-pentanoyl-ACPNADP+ oxidoreductase (3OAR4M5), EC 1.1.1.100
   4-methyl-3-oxo-pentanoyl-ACP + proton + Nicotinamide adenine dinucleotide phosphate - reduced <=> 4-methyl-3-hydroxy-pentanoyl-ACP + Nicotinamide adenine dinucleotide phosphate  (cytoplasm)
   Genes: g.30858.CDS.971 or g.30858.CDS.2245

7. 3-methylbutanoyl-ACPmalonyl-[acyl-carrier-protein] C-acyltransferase (decarboxylating) (3OAS3M4), EC 2.3.1.41
   3-methylbutanoyl-ACP,isovaleryl-ACP + proton + Malonyl-[acyl-carrier protein] => 5-methyl-3-oxo-hexanoyl-ACP + acyl carrier protein + Carbon dioxide  (cytoplasm)
   Genes: g.30858.CDS.1558 and g.30858.CDS.1423

8. 5-methyl-3-oxo-hexanoyl-ACPNADP+ oxidoreductase (3OAR5M6), EC 1.1.1.100
   5-methyl-3-oxo-hexanoyl-ACP + proton + Nicotinamide adenine dinucleotide phosphate - reduced <=> 5-methyl-3-hydroxy-hexanoyl-ACP + Nicotinamide adenine dinucleotide phosphate  (cytoplasm)
   Genes: g.30858.CDS.2245 or g.30858.CDS.971

9. 5-methyl-3-hydroxy-hexanoyl-ACP hydro-lyase (3HAD5M6), EC 4.2.1.59
   5-methyl-3-hydroxy-hexanoyl-ACP => 5-methyl-trans-hex-2-enoyl-ACP + Water  (cytoplasm)

10. 5-methyl-trans-hex-2-enoyl-ACPNAD+ oxidoreductase (A-specific) (EAR5M6x), EC 1.3.1.9
   5-methyl-trans-hex-2-enoyl-ACP + proton + Nicotinamide adenine dinucleotide - reduced => 5-methyl-hexanoyl-ACP + Nicotinamide adenine dinucleotide  (cytoplasm)
   Genes: g.30858.CDS.730

11. 5-methyl-hexanoyl-ACPmalonyl-[acyl-carrier-protein] C-acyltransferase (decarboxylating) (3OAS5M6), EC 2.3.1.41
   5-methyl-hexanoyl-ACP + proton + Malonyl-[acyl-carrier protein] => 7-methyl-3-oxo-octanoyl-ACP + acyl carrier protein + Carbon dioxide  (cytoplasm)
   Genes: g.30858.CDS.1558 and g.30858.CDS.1423

12. 7-methyl-3-oxo-octanoyl-ACPNADP+ oxidoreductase (3OAR7M8), EC 1.1.1.100
   7-methyl-3-oxo-octanoyl-ACP + proton + Nicotinamide adenine dinucleotide phosphate - reduced <=> 7-methyl-3-hydroxy-octanoyl-ACP + Nicotinamide adenine dinucleotide phosphate  (cytoplasm)
   Genes: g.30858.CDS.971 or g.30858.CDS.2245

13. 7-methyl-3-hydroxy-octanoyl-ACP hydro-lyase (3HAD7M8), EC 4.2.1.59
   7-methyl-3-hydroxy-octanoyl-ACP => 7-methyl-trans-oct-2-enoyl-ACP + Water  (cytoplasm)

14. 7-methyl-trans-oct-2-enoyl-ACPNAD+ oxidoreductase (A-specific) (EAR7M8x), EC 1.3.1.9
   7-methyl-trans-oct-2-enoyl-ACP + proton + Nicotinamide adenine dinucleotide - reduced => 7-methyl-octanoyl-ACP + Nicotinamide adenine dinucleotide  (cytoplasm)
   Genes: g.30858.CDS.730

15. 7-methyl-octanoyl-ACPmalonyl-[acyl-carrier-protein] C-acyltransferase (decarboxylating) (3OAS7M8), EC 2.3.1.41
   7-methyl-octanoyl-ACP + proton + Malonyl-[acyl-carrier protein] => 9-methyl-3-oxo-decanoyl-ACP + acyl carrier protein + Carbon dioxide  (cytoplasm)
   Genes: g.30858.CDS.1558 and g.30858.CDS.1423

16. 9-methyl-3-oxo-decanoyl-ACPNADP+ oxidoreductase (3OAR9M10), EC 1.1.1.100
   9-methyl-3-oxo-decanoyl-ACP + proton + Nicotinamide adenine dinucleotide phosphate - reduced <=> 9-methyl-3-hydroxy-decanoyl-ACP + Nicotinamide adenine dinucleotide phosphate  (cytoplasm)
   Genes: g.30858.CDS.2245 or g.30858.CDS.971

17. 9-methyl-3-hydroxy-decanoyl-ACP hydro-lyase (3HAD9M10), EC 4.2.1.59
   9-methyl-3-hydroxy-decanoyl-ACP => 9-methyl-trans-dec-2-enoyl-ACP + Water  (cytoplasm)

18. 9-methyl-trans-dec-2-enoyl-ACPNAD+ oxidoreductase (A-specific) (EAR9M10x), EC 1.3.1.9
   9-methyl-trans-dec-2-enoyl-ACP + proton + Nicotinamide adenine dinucleotide - reduced => 9-methyl-decanoyl-ACP + Nicotinamide adenine dinucleotide  (cytoplasm)
   Genes: g.30858.CDS.730

19. 9-methyl-decanoyl-ACPmalonyl-[acyl-carrier-protein] C-acyltransferase (decarboxylating) (3OAS9M10), EC 2.3.1.41
   9-methyl-decanoyl-ACP + proton + Malonyl-[acyl-carrier protein] => 11-methyl-3-oxo-dodecanoyl-ACP + acyl carrier protein + Carbon dioxide  (cytoplasm)
   Genes: g.30858.CDS.1558 and g.30858.CDS.1423

20. 11-methyl-3-oxo-dodecanoyl-ACPNADP+ oxidoreductase (3OAR11M12), EC 1.1.1.100
   11-methyl-3-oxo-dodecanoyl-ACP + proton + Nicotinamide adenine dinucleotide phosphate - reduced <=> 11-methyl-3-hydroxy-dodecanoyl-ACP + Nicotinamide adenine dinucleotide phosphate  (cytoplasm)
   Genes: g.30858.CDS.971 or g.30858.CDS.2245

21. 11-methyl-3-hydroxy-dodecanoyl-ACP hydro-lyase (3HAD11M12), EC 4.2.1.59
   11-methyl-3-hydroxy-dodecanoyl-ACP => 11-methyl-trans-dodec-2-enoyl-ACP + Water  (cytoplasm)

22. 11-methyl-trans-dodec-2-enoyl-ACPNAD+ oxidoreductase (A-specific) (EAR11M12x), EC 1.3.1.9
   11-methyl-trans-dodec-2-enoyl-ACP + proton + Nicotinamide adenine dinucleotide - reduced => 11-methyl-dodecanoyl-ACP + Nicotinamide adenine dinucleotide  (cytoplasm)
   Genes: g.30858.CDS.730

23. 11-methyl-dodecanoyl-ACPmalonyl-[acyl-carrier-protein] C-acyltransferase (decarboxylating) (3OAS11M12), EC 2.3.1.41
   11-methyl-dodecanoyl-ACP + proton + Malonyl-[acyl-carrier protein] => 13-methyl-3-oxo-tetra-decanoyl-ACP + acyl carrier protein + Carbon dioxide  (cytoplasm)
   Genes: g.30858.CDS.1558 and g.30858.CDS.1423

24. 13-methyl-3-oxo-tetra-decanoyl-ACPNADP+ oxidoreductase (3OAR13M14), EC 1.1.1.100
   13-methyl-3-oxo-tetra-decanoyl-ACP + proton + Nicotinamide adenine dinucleotide phosphate - reduced <=> 13-methyl-3-hydroxy-tetra-decanoyl-ACP + Nicotinamide adenine dinucleotide phosphate  (cytoplasm)
   Genes: g.30858.CDS.971 or g.30858.CDS.2245

25. 13-methyl-3-hydroxy-tetra-decanoyl-ACP hydro-lyase (3HAD13M14), EC 4.2.1.59
   13-methyl-3-hydroxy-tetra-decanoyl-ACP => 13-methyl-trans-tetra-dec-2-enoyl-ACP + Water  (cytoplasm)

26. 13-methyl-trans-tetra-dec-2-enoyl-ACPNAD+ oxidoreductase (A-specific) (EAR13M14x), EC 1.3.1.9
   13-methyl-trans-tetra-dec-2-enoyl-ACP + proton + Nicotinamide adenine dinucleotide - reduced => 13-methyl-tetra-decanoyl-ACP + Nicotinamide adenine dinucleotide  (cytoplasm)
   Genes: g.30858.CDS.730

27. 13-methyl-tetra-decanoyl-ACPmalonyl-[acyl-carrier-protein] C-acyltransferase (decarboxylating) (3OAS13M14), EC 2.3.1.41
   13-methyl-tetra-decanoyl-ACP + proton + Malonyl-[acyl-carrier protein] => 15-methyl-3-oxo-hexa-decanoyl-ACP + acyl carrier protein + Carbon dioxide  (cytoplasm)
   Genes: g.30858.CDS.1423 and g.30858.CDS.1558

28. 15-methyl-3-oxo-hexa-decanoyl-ACPNADP+ oxidoreductase (3OAR15M16), EC 1.1.1.100
   15-methyl-3-oxo-hexa-decanoyl-ACP + proton + Nicotinamide adenine dinucleotide phosphate - reduced <=> 15-methyl-3-hydroxy-hexa-decanoyl-ACP + Nicotinamide adenine dinucleotide phosphate  (cytoplasm)
   Genes: g.30858.CDS.971 or g.30858.CDS.2245

29. 15-methyl-3-hydroxy-hexa-decanoyl-ACP hydro-lyase (3HAD15M16), EC 4.2.1.59
   15-methyl-3-hydroxy-hexa-decanoyl-ACP => 15-methyl-trans-hexa-dec-2-enoyl-ACP + Water  (cytoplasm)

30. 15-methyl-trans-hexa-dec-2-enoyl-ACPNAD+ oxidoreductase (A-specific) (EAR15M16x), EC 1.3.1.9
   15-methyl-trans-hexa-dec-2-enoyl-ACP + proton + Nicotinamide adenine dinucleotide - reduced => 15-methyl-hexa-decanoyl-ACP + Nicotinamide adenine dinucleotide  (cytoplasm)
   Genes: g.30858.CDS.730

31. 4-methyl-3-oxo-hexanoyl-ACPmalonyl-[acyl-carrier-protein] C-acyltransferase (decarboxylating) (3OAS4M3O6), EC 2.3.1.41
   2-methylbutanoyl-ACP,2-methylbutyryl-ACP + proton + Malonyl-[acyl-carrier protein] => 4-methyl-3-oxo-hexanoyl-ACP + acyl carrier protein + Carbon dioxide  (cytoplasm)
   Genes: g.30858.CDS.1423 and g.30858.CDS.1558

32. 4-methyl-3-oxo-hexanoyl-ACPNADP+ oxidoreductase (3OAR4M6), EC 1.1.1.100
   4-methyl-3-oxo-hexanoyl-ACP + proton + Nicotinamide adenine dinucleotide phosphate - reduced <=> 4-methyl-3-hydroxy-hexanoyl-ACP + Nicotinamide adenine dinucleotide phosphate  (cytoplasm)
   Genes: g.30858.CDS.2245 or g.30858.CDS.971

33. 4-methyl-3-hydroxy-hexanoyl-ACP hydro-lyase (3HAD4M6), EC 4.2.1.59
   4-methyl-3-hydroxy-hexanoyl-ACP => 4-methyl-trans-hex-2-enoyl-ACP + Water  (cytoplasm)

34. 4-methyl-trans-hex-2-enoyl-ACPNAD+ oxidoreductase (A-specific) (EAR4M6x), EC 1.3.1.9
   4-methyl-trans-hex-2-enoyl-ACP + proton + Nicotinamide adenine dinucleotide - reduced => 4-methyl-hexanoyl-ACP + Nicotinamide adenine dinucleotide  (cytoplasm)
   Genes: g.30858.CDS.730

35. 4-methyl-hexanoyl-ACPmalonyl-[acyl-carrier-protein] C-acyltransferase (decarboxylating) (3OAS4M6), EC 2.3.1.41
   4-methyl-hexanoyl-ACP + proton + Malonyl-[acyl-carrier protein] => 6-methyl-3-oxo-octanoyl-ACP + acyl carrier protein + Carbon dioxide  (cytoplasm)
   Genes: g.30858.CDS.1558 and g.30858.CDS.1423

36. 6-methyl-3-oxo-octanoyl-ACPNADP+ oxidoreductase (3OAR6M8), EC 1.1.1.100
   6-methyl-3-oxo-octanoyl-ACP + proton + Nicotinamide adenine dinucleotide phosphate - reduced <=> 6-methyl-3-hydroxy-octanoyl-ACP + Nicotinamide adenine dinucleotide phosphate  (cytoplasm)
   Genes: g.30858.CDS.971 or g.30858.CDS.2245

37. 6-methyl-3-hydroxy-octanoyl-ACP hydro-lyase (3HAD6M8), EC 4.2.1.59
   6-methyl-3-hydroxy-octanoyl-ACP => 6-methyl-trans-oct-2-enoyl-ACP + Water  (cytoplasm)

38. 6-methyl-trans-oct-2-enoyl-ACPNAD+ oxidoreductase (A-specific) (EAR6M8x), EC 1.3.1.9
   6-methyl-trans-oct-2-enoyl-ACP + proton + Nicotinamide adenine dinucleotide - reduced => 6-methyl-octanoyl-ACP + Nicotinamide adenine dinucleotide  (cytoplasm)
   Genes: g.30858.CDS.730

39. 6-methyl-octanoyl-ACPmalonyl-[acyl-carrier-protein] C-acyltransferase (decarboxylating) (3OAS6M8), EC 2.3.1.41
   6-methyl-octanoyl-ACP + proton + Malonyl-[acyl-carrier protein] => 8-methyl-3-oxo-decanoyl-ACP + acyl carrier protein + Carbon dioxide  (cytoplasm)
   Genes: g.30858.CDS.1558 and g.30858.CDS.1423

40. 8-methyl-3-oxo-decanoyl-ACPNADP+ oxidoreductase (3OAR8M10), EC 1.1.1.100
   8-methyl-3-oxo-decanoyl-ACP + proton + Nicotinamide adenine dinucleotide phosphate - reduced <=> 8-methyl-3-hydroxy-decanoyl-ACP + Nicotinamide adenine dinucleotide phosphate  (cytoplasm)
   Genes: g.30858.CDS.971 or g.30858.CDS.2245

41. 8-methyl-3-hydroxy-decanoyl-ACP hydro-lyase (3HAD8M10), EC 4.2.1.59
   8-methyl-3-hydroxy-decanoyl-ACP => 8-methyl-trans-dec-2-enoyl-ACP + Water  (cytoplasm)

42. 8-methyl-trans-dec-2-enoyl-ACPNAD+ oxidoreductase (A-specific) (EAR8M10x), EC 1.3.1.9
   8-methyl-trans-dec-2-enoyl-ACP + proton + Nicotinamide adenine dinucleotide - reduced => 8-methyl-decanoyl-ACP + Nicotinamide adenine dinucleotide  (cytoplasm)
   Genes: g.30858.CDS.730

43. 8-methyl-decanoyl-ACPmalonyl-[acyl-carrier-protein] C-acyltransferase (decarboxylating) (3OAS8M10), EC 2.3.1.41
   8-methyl-decanoyl-ACP + proton + Malonyl-[acyl-carrier protein] => 10-methyl-3-oxo-dodecanoyl-ACP + acyl carrier protein + Carbon dioxide  (cytoplasm)
   Genes: g.30858.CDS.1558 and g.30858.CDS.1423

44. 10-methyl-3-oxo-dodecanoyl-ACPNADP+ oxidoreductase (3OAR10M12), EC 1.1.1.100
   10-methyl-3-oxo-dodecanoyl-ACP + proton + Nicotinamide adenine dinucleotide phosphate - reduced <=> 10-methyl-3-hydroxy-dodecanoyl-ACP + Nicotinamide adenine dinucleotide phosphate  (cytoplasm)
   Genes: g.30858.CDS.971 or g.30858.CDS.2245

45. 10-methyl-3-hydroxy-dodecanoyl-ACP hydro-lyase (3HAD10M12), EC 4.2.1.59
   10-methyl-3-hydroxy-dodecanoyl-ACP => 10-methyl-trans-dodec-2-enoyl-ACP + Water  (cytoplasm)

46. 10-methyl-trans-dodec-2-enoyl-ACPNAD+ oxidoreductase (A-specific) (EAR10M12x), EC 1.3.1.9
   10-methyl-trans-dodec-2-enoyl-ACP + proton + Nicotinamide adenine dinucleotide - reduced => 10-methyl-dodecanoyl-ACP + Nicotinamide adenine dinucleotide  (cytoplasm)
   Genes: g.30858.CDS.730

47. 10-methyl-dodecanoyl-ACPmalonyl-[acyl-carrier-protein] C-acyltransferase (decarboxylating) (3OAS10M12), EC 2.3.1.41
   10-methyl-dodecanoyl-ACP + proton + Malonyl-[acyl-carrier protein] => 12-methyl-3-oxo-tetra-decanoyl-ACP + acyl carrier protein + Carbon dioxide  (cytoplasm)
   Genes: g.30858.CDS.1423 and g.30858.CDS.1558

48. 12-methyl-3-oxo-tetra-decanoyl-ACPNADP+ oxidoreductase (3OAR12M14), EC 1.1.1.100
   12-methyl-3-oxo-tetra-decanoyl-ACP + proton + Nicotinamide adenine dinucleotide phosphate - reduced <=> 12-methyl-3-hydroxy-tetra-decanoyl-ACP + Nicotinamide adenine dinucleotide phosphate  (cytoplasm)
   Genes: g.30858.CDS.971 or g.30858.CDS.2245

49. 12-methyl-3-hydroxy-tetra-decanoyl-ACP hydro-lyase (3HAD12M14), EC 4.2.1.59
   12-methyl-3-hydroxy-tetra-decanoyl-ACP => 12-methyl-trans-tetra-dec-2-enoyl-ACP + Water  (cytoplasm)

50. 12-methyl-trans-tetra-dec-2-enoyl-ACPNAD+ oxidoreductase (A-specific) (EAR12M14x), EC 1.3.1.9
   12-methyl-trans-tetra-dec-2-enoyl-ACP + proton + Nicotinamide adenine dinucleotide - reduced => 12-methyl-tetra-decanoyl-ACP + Nicotinamide adenine dinucleotide  (cytoplasm)
   Genes: g.30858.CDS.730

51. 12-methyl-tetra-decanoyl-ACPmalonyl-[acyl-carrier-protein] C-acyltransferase (decarboxylating) (3OAS12M14), EC 2.3.1.41
   12-methyl-tetra-decanoyl-ACP + proton + Malonyl-[acyl-carrier protein] => 14-methyl-3-oxo-hexa-decanoyl-ACP + acyl carrier protein + Carbon dioxide  (cytoplasm)
   Genes: g.30858.CDS.1423 and g.30858.CDS.1558

52. 14-methyl-3-oxo-hexa-decanoyl-ACPNADP+ oxidoreductase (3OAR14M16), EC 1.1.1.100
   14-methyl-3-oxo-hexa-decanoyl-ACP + proton + Nicotinamide adenine dinucleotide phosphate - reduced <=> 14-methyl-3-hydroxy-hexa-decanoyl-ACP + Nicotinamide adenine dinucleotide phosphate  (cytoplasm)
   Genes: g.30858.CDS.2245 or g.30858.CDS.971

53. 14-methyl-3-hydroxy-hexa-decanoyl-ACP hydro-lyase (3HAD14M16), EC 4.2.1.59
   14-methyl-3-hydroxy-hexa-decanoyl-ACP => 14-methyl-trans-hexa-dec-2-enoyl-ACP + Water  (cytoplasm)

54. 14-methyl-trans-hexa-dec-2-enoyl-ACPNAD+ oxidoreductase (A-specific) (EAR14M16x), EC 1.3.1.9
   14-methyl-trans-hexa-dec-2-enoyl-ACP + proton + Nicotinamide adenine dinucleotide - reduced => 14-methyl-hexa-decanoyl-ACP + Nicotinamide adenine dinucleotide  (cytoplasm)
   Genes: g.30858.CDS.730

55. enoyl-[acyl-carrier-protein] reductase (NADH) (n-C10:0) (EAR100x), EC 1.3.1.9
   proton + Nicotinamide adenine dinucleotide - reduced + trans-Dec-2-enoyl-[acyl-carrier protein] => Decanoyl-ACP (n-C10:0ACP) + Nicotinamide adenine dinucleotide  (cytoplasm)
   Genes: g.30858.CDS.730

56. 3-oxoacyl-[acyl-carrier-protein] synthase (n-C12:0) (3OAS120), EC 2.3.1.41
   Decanoyl-ACP (n-C10:0ACP) + proton + Malonyl-[acyl-carrier protein] => 3-Oxododecanoyl-[acyl-carrier protein] + acyl carrier protein + Carbon dioxide  (cytoplasm)
   Genes: g.30858.CDS.1423 and g.30858.CDS.1558

57. 3-oxoacyl-[acyl-carrier-protein] reductase (n-C12:0) (3OAR120), EC 1.1.1.100
   3-Oxododecanoyl-[acyl-carrier protein] + proton + Nicotinamide adenine dinucleotide phosphate - reduced <=> (R)-3-Hydroxydodecanoyl-[acyl-carrier protein] + Nicotinamide adenine dinucleotide phosphate  (cytoplasm)
   Genes: g.30858.CDS.971 or g.30858.CDS.2245

58. 10-methyl-trans-undec-2-enoyl-ACPNAD+ oxidoreductase (A-specific) (EAR10M11x), EC 1.3.1.9
   10-methyl-trans-undec-2-enoyl-ACP + proton + Nicotinamide adenine dinucleotide - reduced => 10-methyl-undecanoyl-ACP + Nicotinamide adenine dinucleotide  (cytoplasm)
   Genes: g.30858.CDS.730

59. 10-methyl-undecanoyl-ACPmalonyl-[acyl-carrier-protein] C-acyltransferase (decarboxylating) (3OAS10M11), EC 2.3.1.41
   10-methyl-undecanoyl-ACP + proton + Malonyl-[acyl-carrier protein] => 12-methyl-3-oxo-tridecanoyl-ACP + acyl carrier protein + Carbon dioxide  (cytoplasm)
   Genes: g.30858.CDS.1423 and g.30858.CDS.1558

60. 12-methyl-3-oxo-tridecanoyl-ACPNADP+ oxidoreductase (3OAR12M13), EC 1.1.1.100
   12-methyl-3-oxo-tridecanoyl-ACP + proton + Nicotinamide adenine dinucleotide phosphate - reduced <=> 12-methyl-3-hydroxy-tridecanoyl-ACP + Nicotinamide adenine dinucleotide phosphate  (cytoplasm)
   Genes: g.30858.CDS.2245 or g.30858.CDS.971

61. enoyl-[acyl-carrier-protein] reductase (NADH) (n-C12:0) (EAR120x), EC 1.3.1.9
   proton + Nicotinamide adenine dinucleotide - reduced + trans-Dodec-2-enoyl-[acyl-carrier protein] => Dodecanoyl-ACP (n-C12:0ACP) + Nicotinamide adenine dinucleotide  (cytoplasm)
   Genes: g.30858.CDS.730

62. 3-oxoacyl-[acyl-carrier-protein] synthase (n-C14:0) (3OAS140), EC 2.3.1.41
   Dodecanoyl-ACP (n-C12:0ACP) + proton + Malonyl-[acyl-carrier protein] => 3-Oxotetradecanoyl-[acyl-carrier protein] + acyl carrier protein + Carbon dioxide  (cytoplasm)
   Genes: g.30858.CDS.1423 and g.30858.CDS.1558

63. 3-oxoacyl-[acyl-carrier-protein] reductase (n-C14:0) (3OAR140), EC 1.1.1.100
   3-Oxotetradecanoyl-[acyl-carrier protein] + proton + Nicotinamide adenine dinucleotide phosphate - reduced <=> (R)-3-Hydroxytetradecanoyl-[acyl-carrier protein] + Nicotinamide adenine dinucleotide phosphate  (cytoplasm)
   Genes: g.30858.CDS.2245 or g.30858.CDS.971

64. 12-methyl-trans-tridec-2-enoyl-ACPNAD+ oxidoreductase (A-specific) (EAR12M13x), EC 1.3.1.9
   12-methyl-trans-tridec-2-enoyl-ACP + proton + Nicotinamide adenine dinucleotide - reduced => 12-methyl-tridecanoyl-ACP + Nicotinamide adenine dinucleotide  (cytoplasm)
   Genes: g.30858.CDS.730

65. 12-methyl-tridecanoyl-ACPmalonyl-[acyl-carrier-protein] C-acyltransferase (decarboxylating) (3OAS12M13), EC 2.3.1.41
   12-methyl-tridecanoyl-ACP + proton + Malonyl-[acyl-carrier protein] => 14-methyl-3-oxo-pentadecanoyl-ACP + acyl carrier protein + Carbon dioxide  (cytoplasm)
   Genes: g.30858.CDS.1558 and g.30858.CDS.1423

66. 14-methyl-3-oxo-pentadecanoyl-ACPNADP+ oxidoreductase (3OAR14M15), EC 1.1.1.100
   14-methyl-3-oxo-pentadecanoyl-ACP + proton + Nicotinamide adenine dinucleotide phosphate - reduced <=> 14-methyl-3-hydroxy-pentadecanoyl-ACP + Nicotinamide adenine dinucleotide phosphate  (cytoplasm)
   Genes: g.30858.CDS.971 or g.30858.CDS.2245

67. enoyl-[acyl-carrier-protein] reductase (NADH) (n-C14:0) (EAR140x), EC 1.3.1.9
   proton + Nicotinamide adenine dinucleotide - reduced + trans-Tetradec-2-enoyl-[acyl-carrier protein] => Myristoyl-ACP (n-C14:0ACP) + Nicotinamide adenine dinucleotide  (cytoplasm)
   Genes: g.30858.CDS.730

68. 3-oxoacyl-[acyl-carrier-protein] synthase (n-C16:0) (3OAS160), EC 2.3.1.41
   proton + Malonyl-[acyl-carrier protein] + Myristoyl-ACP (n-C14:0ACP) => 3-Oxohexadecanoyl-[acyl-carrier protein] + acyl carrier protein + Carbon dioxide  (cytoplasm)
   Genes: g.30858.CDS.1423 and g.30858.CDS.1558

69. 3-oxoacyl-[acyl-carrier-protein] reductase (n-C16:0) (3OAR160), EC 1.1.1.100
   3-Oxohexadecanoyl-[acyl-carrier protein] + proton + Nicotinamide adenine dinucleotide phosphate - reduced <=> R-3-hydroxypalmitoyl-[acyl-carrier protein] + Nicotinamide adenine dinucleotide phosphate  (cytoplasm)
   Genes: g.30858.CDS.971 or g.30858.CDS.2245

70. 14-methyl-trans-pentadec-2-enoyl-ACPNAD+ oxidoreductase (A-specific) (EAR14M15x), EC 1.3.1.9
   14-methyl-trans-pentadec-2-enoyl-ACP + proton + Nicotinamide adenine dinucleotide - reduced => 14-methyl-pentadecanoyl-ACP + Nicotinamide adenine dinucleotide  (cytoplasm)
   Genes: g.30858.CDS.730

71. enoyl-[acyl-carrier-protein] reductase (NADH) (n-C16:0) (EAR160x), EC 1.3.1.9
   proton + Nicotinamide adenine dinucleotide - reduced + trans-Hexadec-2-enoyl-[acyl-carrier protein] => Nicotinamide adenine dinucleotide + Palmitoyl-ACP (n-C16:0ACP)  (cytoplasm)
   Genes: g.30858.CDS.730

72. 3-oxoacyl-[acyl-carrier-protein] synthase (n-C18:0) (3OAS180), EC 2.3.1.41
   proton + Malonyl-[acyl-carrier protein] + Palmitoyl-ACP (n-C16:0ACP) => 3-Oxooctadecanoyl-[acyl-carrier protein] + acyl carrier protein + Carbon dioxide  (cytoplasm)
   Genes: g.30858.CDS.1423 and g.30858.CDS.1558

73. 3-oxoacyl-[acyl-carrier-protein] reductase (n-C18:0) (3OAR180), EC 1.1.1.100
   3-Oxooctadecanoyl-[acyl-carrier protein] + proton + Nicotinamide adenine dinucleotide phosphate - reduced <=> (R)-3-Hydroxyoctadecanoyl-[acyl-carrier protein] + Nicotinamide adenine dinucleotide phosphate  (cytoplasm)
   Genes: g.30858.CDS.971 or g.30858.CDS.2245

74. enoyl-[acyl-carrier-protein] reductase (NADH) (n-C18:0) (EAR180x), EC 1.3.1.9
   proton + Nicotinamide adenine dinucleotide - reduced + trans-octadec-2-enoyl-[acyl-carrier protein] => Nicotinamide adenine dinucleotide + Octadecanoyl-ACP (n-C18:0ACP)  (cytoplasm)
   Genes: g.30858.CDS.730

75. enoyl-[acyl-carrier-protein] reductase (NADH) (n-C4:0) (EAR40x), EC 1.3.1.9
   But-2-enoyl-[acyl-carrier protein] + proton + Nicotinamide adenine dinucleotide - reduced => Butyryl-ACP (n-C4:0ACP) + Nicotinamide adenine dinucleotide  (cytoplasm)
   Genes: g.30858.CDS.730

76. 3-oxoacyl-[acyl-carrier-protein] synthase (n-C6:0) (3OAS60), EC 2.3.1.41
   Butyryl-ACP (n-C4:0ACP) + proton + Malonyl-[acyl-carrier protein] => 3-Oxohexanoyl-[acyl-carrier protein] + acyl carrier protein + Carbon dioxide  (cytoplasm)
   Genes: g.30858.CDS.1558 and g.30858.CDS.1423

77. 3-oxoacyl-[acyl-carrier-protein] reductase (n-C6:0) (3OAR60), EC 1.1.1.100
   3-Oxohexanoyl-[acyl-carrier protein] + proton + Nicotinamide adenine dinucleotide phosphate - reduced <=> (R)-3-Hydroxyhexanoyl-[acyl-carrier protein] + Nicotinamide adenine dinucleotide phosphate  (cytoplasm)
   Genes: g.30858.CDS.971 or g.30858.CDS.2245

78. 4-methyl-trans-pent-2-enoyl-ACPNAD+ oxidoreductase (A-specific) (EAR4M5x), EC 1.3.1.9
   4-methyl-trans-pent-2-enoyl-ACP + proton + Nicotinamide adenine dinucleotide - reduced => 4-methyl-pentanoyl-ACP + Nicotinamide adenine dinucleotide  (cytoplasm)
   Genes: g.30858.CDS.730

79. 4-methyl-pentanoyl-ACPmalonyl-[acyl-carrier-protein] C-acyltransferase (decarboxylating) (3OAS4M5), EC 2.3.1.41
   4-methyl-pentanoyl-ACP + proton + Malonyl-[acyl-carrier protein] => 6-methyl-3-oxo-heptanoyl-ACP + acyl carrier protein + Carbon dioxide  (cytoplasm)
   Genes: g.30858.CDS.1423 and g.30858.CDS.1558

80. 6-methyl-3-oxo-heptanoyl-ACPNADP+ oxidoreductase (3OAR6M7), EC 1.1.1.100
   6-methyl-3-oxo-heptanoyl-ACP + proton + Nicotinamide adenine dinucleotide phosphate - reduced <=> 6-methyl-3-hydroxy-heptanoyl-ACP + Nicotinamide adenine dinucleotide phosphate  (cytoplasm)
   Genes: g.30858.CDS.2245 or g.30858.CDS.971

81. enoyl-[acyl-carrier-protein] reductase (NADH) (n-C6:0) (EAR60x), EC 1.3.1.9
   proton + Nicotinamide adenine dinucleotide - reduced + trans-Hex-2-enoyl-[acyl-carrier protein] => Hexanoyl-ACP (n-C6:0ACP) + Nicotinamide adenine dinucleotide  (cytoplasm)
   Genes: g.30858.CDS.730

82. 3-oxoacyl-[acyl-carrier-protein] synthase (n-C8:0) (3OAS80), EC 2.3.1.41
   proton + Hexanoyl-ACP (n-C6:0ACP) + Malonyl-[acyl-carrier protein] => 3-Oxooctanoyl-[acyl-carrier protein] + acyl carrier protein + Carbon dioxide  (cytoplasm)
   Genes: g.30858.CDS.1558 and g.30858.CDS.1423

83. 3-oxoacyl-[acyl-carrier-protein] reductase (n-C8:0) (3OAR80), EC 1.1.1.100
   3-Oxooctanoyl-[acyl-carrier protein] + proton + Nicotinamide adenine dinucleotide phosphate - reduced <=> (R)-3-Hydroxyoctanoyl-[acyl-carrier protein] + Nicotinamide adenine dinucleotide phosphate  (cytoplasm)
   Genes: g.30858.CDS.2245 or g.30858.CDS.971

84. 6-methyl-trans-hept-2-enoyl-ACPNAD+ oxidoreductase (A-specific) (EAR6M7x), EC 1.3.1.9
   6-methyl-trans-hept-2-enoyl-ACP + proton + Nicotinamide adenine dinucleotide - reduced => 6-methyl-heptanoyl-ACP + Nicotinamide adenine dinucleotide  (cytoplasm)
   Genes: g.30858.CDS.730

85. 6-methyl-heptanoyl-ACPmalonyl-[acyl-carrier-protein] C-acyltransferase (decarboxylating) (3OAS6M7), EC 2.3.1.41
   6-methyl-heptanoyl-ACP + proton + Malonyl-[acyl-carrier protein] => 8-methyl-3-oxo-nonanoyl-ACP + acyl carrier protein + Carbon dioxide  (cytoplasm)
   Genes: g.30858.CDS.1423 and g.30858.CDS.1558

86. 8-methyl-3-oxo-nonanoyl-ACPNADP+ oxidoreductase (3OAR8M9), EC 1.1.1.100
   8-methyl-3-oxo-nonanoyl-ACP + proton + Nicotinamide adenine dinucleotide phosphate - reduced <=> 8-methyl-3-hydroxy-nonanoyl-ACP + Nicotinamide adenine dinucleotide phosphate  (cytoplasm)
   Genes: g.30858.CDS.2245 or g.30858.CDS.971

87. enoyl-[acyl-carrier-protein] reductase (NADH) (n-C8:0) (EAR80x), EC 1.3.1.9
   proton + Nicotinamide adenine dinucleotide - reduced + trans-Oct-2-enoyl-[acyl-carrier protein] => Nicotinamide adenine dinucleotide + Octanoyl-ACP (n-C8:0ACP)  (cytoplasm)
   Genes: g.30858.CDS.730

88. 3-oxoacyl-[acyl-carrier-protein] synthase (n-C10:0) (3OAS100), EC 2.3.1.41
   proton + Malonyl-[acyl-carrier protein] + Octanoyl-ACP (n-C8:0ACP) => 3-Oxodecanoyl-[acyl-carrier protein] + acyl carrier protein + Carbon dioxide  (cytoplasm)
   Genes: g.30858.CDS.1558 and g.30858.CDS.1423

89. 3-oxoacyl-[acyl-carrier-protein] reductase (n-C10:0) (3OAR100), EC 1.1.1.100
   3-Oxodecanoyl-[acyl-carrier protein] + proton + Nicotinamide adenine dinucleotide phosphate - reduced <=> (R)-3-Hydroxydecanoyl-[acyl-carrier protein] + Nicotinamide adenine dinucleotide phosphate  (cytoplasm)
   Genes: g.30858.CDS.2245 or g.30858.CDS.971

90. 8-methyl-trans-non-2-enoyl-ACPNAD+ oxidoreductase (A-specific) (EAR8M9x), EC 1.3.1.9
   8-methyl-trans-non-2-enoyl-ACP + proton + Nicotinamide adenine dinucleotide - reduced => 8-methyl-nonanoyl-ACP + Nicotinamide adenine dinucleotide  (cytoplasm)
   Genes: g.30858.CDS.730

91. 8-methyl-nonanoyl-ACPmalonyl-[acyl-carrier-protein] C-acyltransferase (decarboxylating) (3OAS8M9), EC 2.3.1.41
   8-methyl-nonanoyl-ACP + proton + Malonyl-[acyl-carrier protein] => 10-methyl-3-oxo-undecanoyl-ACP + acyl carrier protein + Carbon dioxide  (cytoplasm)
   Genes: g.30858.CDS.1558 and g.30858.CDS.1423

92. 10-methyl-3-oxo-undecanoyl-ACPNADP+ oxidoreductase (3OAR10M11), EC 1.1.1.100
   10-methyl-3-oxo-undecanoyl-ACP + proton + Nicotinamide adenine dinucleotide phosphate - reduced <=> 10-methyl-3-hydroxy-undecanoyl-ACP + Nicotinamide adenine dinucleotide phosphate  (cytoplasm)
   Genes: g.30858.CDS.2245 or g.30858.CDS.971

93. fatty-acid--CoA ligase (tetradecanoate) (FACOAL140)
   ATP + Coenzyme A + tetradecanoate (n-C14:0) <=> AMP + Diphosphate + Tetradecanoyl-CoA (n-C14:0CoA)  (cytoplasm)
   Genes: g.30858.CDS.847 or g.30858.CDS.2353

94. C160 Fatty Acid Activation (FACOAL160i), EC 6.2.1.3
   ATP + Coenzyme A + Hexadecanoate (n-C16:0) => AMP + Palmitoyl-CoA (n-C16:0CoA) + Diphosphate  (cytoplasm)
   Genes: g.30858.CDS.2353 or g.30858.CDS.847

95. Fatty-Acid- Coenzyme A Ligase (Hexadecenoate) (FACOAL161)
   ATP + Coenzyme A + Hexadecenoate (n-C16:1) <=> AMP + Hexadecenoyl-CoA (n-C16:1CoA) + Diphosphate  (cytoplasm)
   Genes: g.30858.CDS.847 or g.30858.CDS.2353

96. C180 Fatty Acid Activation (FACOAL180i), EC 6.2.1.3
   ATP + Coenzyme A + octadecanoate (n-C18:0) => AMP + Diphosphate + Stearoyl-CoA (n-C18:0CoA)  (cytoplasm)
   Genes: g.30858.CDS.2353 or g.30858.CDS.847

97. C181 Fatty Acid Activation (FACOAL181i), EC 6.2.1.3
   ATP + Coenzyme A + octadecenoate (n-C18:1) => AMP + Octadecenoyl-CoA (n-C18:1CoA) + Diphosphate  (cytoplasm)
   Genes: g.30858.CDS.2353 or g.30858.CDS.847

98. fatty-acid--CoA ligase (ANTEISO15) (FACOALAI15), EC 6.2.1.3
   ATP + Coenzyme A + Fatty acid (Anteiso-C15:0) <=> fa4coa,Anteiso-C15:0 CoA Anteisopentadecanoyl-CoA + AMP + Diphosphate  (cytoplasm)
   Genes: g.30858.CDS.847 or g.30858.CDS.2353

99. fatty-acid--CoA ligase (ANTEISO17) (FACOALAI17), EC 6.2.1.3
   ATP + Coenzyme A + Fatty acid (Anteiso-C17:0) <=> fa12coa,Anteiso-C17:0 CoA Anteisoheptadecanoyl-CoA + AMP + Diphosphate  (cytoplasm)
   Genes: g.30858.CDS.847 or g.30858.CDS.2353

100. fatty-acid--CoA ligase (ISO14) (FACOALI14), EC 6.2.1.3
   ATP + Coenzyme A + Fatty acid (Iso-C14:0) <=> AMP + fa1coa,Iso-C14:0 CoA Isotetradecanoyl-CoA + Diphosphate  (cytoplasm)
   Genes: g.30858.CDS.2353 or g.30858.CDS.847

101. fatty-acid--CoA ligase (ISO15) (FACOALI15), EC 6.2.1.3
   ATP + Coenzyme A + Fatty acid (Iso-C15:0) <=> AMP + fa3coa,Iso-C15:0 CoA Isopentadecanoyl-CoA + Diphosphate  (cytoplasm)
   Genes: g.30858.CDS.2353 or g.30858.CDS.847

102. fatty-acid--CoA ligase (ISO16) (FACOALI16), EC 6.2.1.3
   ATP + Coenzyme A + Fatty acid (iso-C16:0) <=> AMP + fa6coa,Iso-C16:0 CoA Isohexadecanoyl-CoA + Diphosphate  (cytoplasm)
   Genes: g.30858.CDS.2353 or g.30858.CDS.847

103. fatty-acid--CoA ligase (ISO17) (FACOALI17), EC 6.2.1.3
   ATP + Coenzyme A + Fatty acid (Iso-C17:0) <=> AMP + fa11coa, Iso-C17:0 CoA Isoheptadecanoyl-CoA + Diphosphate  (cytoplasm)
   Genes: g.30858.CDS.847 or g.30858.CDS.2353

104. beta-ketoacyl-ACP synthase (KAS14), EC 2.3.1.41
   Acetyl-ACP + proton + Malonyl-[acyl-carrier protein] => acyl carrier protein + Acetoacetyl-ACP + Carbon dioxide  (cytoplasm)
   Genes: g.30858.CDS.1423 and g.30858.CDS.1558

105. 3-oxoacyl-[acyl-carrier-protein] reductase (n-C4:0) (3OAR40), EC 1.1.1.100
   Acetoacetyl-ACP + proton + Nicotinamide adenine dinucleotide phosphate - reduced <=> (3R)-3-Hydroxyacyl-[acyl-carrier protein] + Nicotinamide adenine dinucleotide phosphate  (cytoplasm)
   Genes: g.30858.CDS.2245 or g.30858.CDS.971

Genes: g.30858.CDS.2245, g.30858.CDS.971, g.30858.CDS.1558, g.30858.CDS.1423, g.30858.CDS.730, g.30858.CDS.847, g.30858.CDS.2353